One subsystem of Lactobacillus fermentum strain 279 (Tjmoutinho/Lactobacillus), a genome-scale metabolic model of Limosilactobacillus fermentum: 42 reactions and 42 genes.
The model file names no subsystems; reactions are grouped by the subsystem or pathway that their identifiers have in BiGG, VMH, KEGG or MetaCyc, so a group may be only a fragment of its pathway.

reaction | equation | compartment | EC | gene rule | PMID
ATP:CMP phosphotransferase | ATP + CMP + H+ <-> ADP + CDP | cytosol | 2.7.4.14, 2.7.4.25 | 1613_._165_._peg_._1305 | -
2'-Deoxycytidine diphosphate:oxidized-thioredoxin 2'-oxidoreductase | CDP + trdrd -> H2O + dCDP + trdox | cytosol | 1.17.4.1 | (1613_._165_._peg_._1044 or 1613_._165_._peg_._1045 or 1613_._165_._peg_._1511) and (1613_._165_._peg_._1046 or 1613_._165_._peg_._1510) and (1613_._165_._peg_._1047 or 1613_._165_._peg_._665) | -
ATP:dCDP phosphotransferase | ATP + dCDP <-> ADP + dCTP | cytosol | 2.7.4.6 | 1613_._165_._peg_._1039 | -
ATP:dCMP phosphotransferase | ATP + H+ + dCMP <-> ADP + dCDP | cytosol | 2.7.4.14, 2.7.4.25 | 1613_._165_._peg_._1305 | -
NADPH:oxidized-thioredoxin oxidoreductase | NADPH + H+ + trdox <-> NADP + trdrd | cytosol | 1.6.4.5, 1.8.1.9 | 1613_._165_._peg_._331 or 1613_._165_._peg_._871 | -
2'-Deoxyuridine 5'-triphosphate:oxydized-thioredoxin 2'-oxidoreductase | CTP + trdrd -> H2O + dCTP + trdox | cytosol | 1.17.4.2 | 1613_._165_._peg_._1414 | -
2'-Deoxyuridine 5'-triphosphate:oxydized-thioredoxin 2'-oxidoreductase | UTP + trdrd -> H2O + dUTP + trdox | cytosol | 1.17.4.2 | 1613_._165_._peg_._1414 | -
ATP:dUDP phosphotransferase | ATP + dUDP <-> ADP + dUTP | cytosol | 2.7.4.6 | 1613_._165_._peg_._1039 | -
dUTP nucleotidohydrolase | H2O + dUTP -> PPi + 2 H+ + dUMP | cytosol | 3.6.1.19, 3.6.1.23 | 1613_._165_._peg_._1535 or 1613_._165_._peg_._1717 | -
ATP:deoxyuridine 5'-phosphotransferase | ATP + Deoxyuridine <-> ADP + H+ + dUMP | cytosol | 2.7.1.21 | 1613_._165_._peg_._366 | -
ATP:dUMP phosphotransferase | ATP + H+ + dUMP <-> ADP + dUDP | cytosol | 2.7.4.4, 2.7.4.9 | 1613_._165_._peg_._453 | -
5,10-Methylenetetrahydrofolate:dUMP C-methyltransferase | 5-10-Methylenetetrahydrofolate + dUMP -> dTMP + Dihydrofolate | cytosol | 2.1.1.45 | 1613_._165_._peg_._1297 | -
ATP:thymidine 5'-phosphotransferase | ATP + Thymidine <-> ADP + H+ + dTMP | cytosol | 2.7.1.21 | 1613_._165_._peg_._366 | -
ATP:dTMP phosphotransferase | ATP + H+ + dTMP <-> ADP + dTDP | cytosol | 2.7.4.12, 2.7.4.13, 2.7.4.9 | 1613_._165_._peg_._1502 | -
ATP:dTDP phosphotransferase | ATP + dTDP <-> ADP + TTP | cytosol | 2.7.4.6 | 1613_._165_._peg_._1039 | -
2'-Deoxyuridine 5'-diphosphate:oxidized-thioredoxin 2'-oxidoreductase | UDP + trdrd -> H2O + dUDP + trdox | cytosol | 1.17.4.1 | (1613_._165_._peg_._1044 or 1613_._165_._peg_._1045 or 1613_._165_._peg_._1511) and (1613_._165_._peg_._1046 or 1613_._165_._peg_._1510) and (1613_._165_._peg_._1047 or 1613_._165_._peg_._665) | -
ATP:CDP phosphotransferase | ATP + CDP <-> ADP + CTP | cytosol | 2.7.4.6 | 1613_._165_._peg_._1039 | -
UTP:ammonia ligase(ADP-forming) | ATP + NH3 + UTP <-> ADP + Phosphate + CTP + 2 H+ | cytosol | 6.3.4.2 | 1613_._165_._peg_._301 or 1613_._165_._peg_._165 | -
Cytosine aminohydrolase | H2O + H+ + Cytosine -> NH3 + Uracil | cytosol | 3.5.4.1 | 1613_._165_._peg_._1272 | -
5,6-Dihydrouracil:NAD+ oxidoreductase | NAD + Hydrouracil <-> NADH + H+ + Uracil | cytosol | 1.3.1.1 | 1613_._165_._peg_._966 or 1613_._165_._peg_._967 | -
uracil hydro-lyase (adding D-ribose 5-phosphate;pseudouridine-5'-phosphate-forming) | Uracil + ribose-5-phosphate -> H2O + Pseudouridine 5'-phosphate | cytosol | 3.2.-.-, 4.2.1.70 | 1613_._165_._peg_._1310 and 1613_._165_._peg_._1352 | -
UMP:diphosphate phospho-alpha-D-ribosyltransferase | Uracil + PRPP -> PPi + H+ + UMP | cytosol | 2.4.2.9 | 1613_._165_._peg_._2066 and 1613_._165_._peg_._371 | -
GTP:uridine 5'-phosphotransferase | GTP + Uridine <-> GDP + H+ + UMP | cytosol | 2.7.1.48 | 1613_._165_._peg_._544 | -
ATP:UMP phosphotransferase | ATP + H+ + UMP <-> ADP + UDP | cytosol | 2.7.4.14, 2.7.4.22, 2.7.4.4 | 1613_._165_._peg_._1677 or 1613_._165_._peg_._453 | -
ATP:uridine 5'-phosphotransferase | ATP + Uridine <-> ADP + H+ + UMP | cytosol | 2.7.1.48 | 1613_._165_._peg_._544 | -
ITP:uridine 5'-phosphotransferase | ITP + Uridine <-> H+ + IDP + UMP | cytosol | 2.7.1.48 | 1613_._165_._peg_._544 | -
ITP:cytidine 5'-phosphotransferase | ITP + Cytidine <-> CMP + H+ + IDP | cytosol | 2.7.1.48 | 1613_._165_._peg_._1305 | -
dCMP aminohydrolase | H2O + H+ + dCMP -> NH3 + dUMP | cytosol | 3.5.4.12 | 1613_._165_._peg_._2099 | -
Orotidine-5'-phosphate:diphosphate phospho-alpha-D-ribosyl-transferase | PRPP + Orotate -> PPi + H+ + Orotidylic acid | cytosol | 2.4.2.10 | 1613_._165_._peg_._2068 or 1613_._165_._peg_._715 | -
orotidine-5'-phosphate carboxy-lyase (UMP-forming) | H+ + Orotidylic acid -> CO2 + UMP | cytosol | 4.1.1.23 | 1613_._165_._peg_._2067 | -
(S)-Dihydroorotate amidohydrolase | H2O + S-Dihydroorotate <-> H+ + N-Carbamoyl-L-aspartate | cytosol | 3.5.2.3 | 1613_._165_._peg_._1376 | -
GTP:cytidine 5'-phosphotransferase | GTP + Cytidine <-> GDP + CMP + H+ | cytosol | 2.7.1.-, 2.7.1.48 | 1613_._165_._peg_._544 | -
5-Methylcytosine aminohydrolase | H2O + H+ + 5-Methylcytosine -> NH3 + Thymine | cytosol | 3.5.4.1 | 1613_._165_._peg_._1272 | -
5,6-Dihydrothymine:NAD+ oxidoreductase | NAD + Dihydrothymine <-> NADH + H+ + Thymine | cytosol | 1.3.1.1 | 1613_._165_._peg_._966 or 1613_._165_._peg_._967 | -
hydrogen-carbonate:L-glutamine amido-ligase (ADP-forming, carbamate-phosphorylating) | H2O + 2 ATP + L-Glutamine + H2CO3 -> 2 ADP + Phosphate + L-Glutamate + 2 H+ + Carbamoylphosphate | cytosol | 6.3.5.5 | (1613_._165_._peg_._1350 or 1613_._165_._peg_._1378 or 1613_._165_._peg_._71) and (1613_._165_._peg_._1351 or 1613_._165_._peg_._1377 or 1613_._165_._peg_._72) | -
Carbamoyl-phosphate:L-aspartate carbamoyltransferase | L-Aspartate + Carbamoylphosphate -> Phosphate + H+ + N-Carbamoyl-L-aspartate | cytosol | 2.1.3.2 | 1613_._165_._peg_._1375 | -
ATP:cytidine 5'-phosphotransferase | ATP + Cytidine <-> ADP + CMP + H+ | cytosol | 2.7.1.-, 2.7.1.213, 2.7.1.48 | 1613_._165_._peg_._544 | -
Deoxycytidine aminohydrolase | H2O + H+ + Deoxycytidine -> NH3 + Deoxyuridine | cytosol | 3.5.4.14, 3.5.4.5 | 1613_._165_._peg_._461 | -
Cytidine aminohydrolase | H2O + H+ + Cytidine -> NH3 + Uridine | cytosol | 3.5.4.5 | 1613_._165_._peg_._461 | -
ATP:UDP phosphotransferase | ATP + UDP <-> ADP + UTP | cytosol | 2.7.4.6 | 1613_._165_._peg_._1039 | -
UTP:L-glutamine amido-ligase (ADP-forming) | H2O + ATP + L-Glutamine + UTP -> ADP + Phosphate + L-Glutamate + CTP + 2 H+ | cytosol | 6.3.4.2 | 1613_._165_._peg_._301 or 1613_._165_._peg_._165 | -
UTP:cytidine 5'-phosphotransferase | UTP + Cytidine <-> UDP + CMP + H+ | cytosol | 2.7.1.48 | 1613_._165_._peg_._544 | -

Subsystem: Pyrimidine metabolism